Metabolic pathways - Puntigrus tetrazona (Sumatra barb) (part 10 of 13)
KEGG pathway ptet01100
Organism: Puntigrus tetrazona (Sumatra barb) (Eukaryotes > Animals > Fishes > Cypriniformes)
Derived from the reference map by orthology, which does not show that the pathway is active here.

Further reactions
- Biotin <=> Biotinyl-5'-AMP. ATP + Biotin <=> Diphosphate + Biotinyl-5'-AMP (R01074, EC 6.3.4.10, 6.3.4.11, 6.3.4.15, 6.3.4.9). Catalysed by biotin---protein ligase: hlcs (122333922).
- Biotinyl-5'-AMP <=> Holo-[carboxylase]. Biotinyl-5'-AMP + Apo-[carboxylase] <=> AMP + Holo-[carboxylase] (R05145, EC 6.3.4.10, 6.3.4.11, 6.3.4.15, 6.3.4.9). Catalysed by biotin---protein ligase: hlcs.
- HCO3- <=> CO2. HCO3- + H+ <=> CO2 + H2O (R10092, EC 4.2.1.1). Catalysed by carbonic anhydrase: ca6 (122329096), ca12 (122330350), ca5a (122330465), ca7 (122348279), ca9 (122352776), car15 (122353223), ca8 (122356516), 122359360, ca14 (122361038); carbonic anhydrase 2: 122323969, ca2 (122330109); carbonic anhydrase 4: ca4c (122326116), ca4a (122344711), ca4b (122359048).
- Starch <=> alpha-D-Glucose. Starch + H2O <=> D-Glucose + Starch (R01790, EC 3.2.1.3). Catalysed by maltase-glucoamylase: 122323148, 122335490.
- Starch <=> Dextrin. Starch <=> Dextrin + Maltose (R02112, EC 3.2.1.1). Catalysed by alpha-amylase: 122333683, amy2a (122355617), amy2al2 (122361587), amy2al1 (122361679).
- Maltodextrin <=> Maltose. Maltodextrin + H2O <=> Maltose (R11262, EC 3.2.1.1). Catalysed by alpha-amylase: 122333683, amy2a, amy2al2, amy2al1.
- Maltose <=> D-Glucose. Maltose + H2O <=> 2 D-Glucose (R00028, EC 3.2.1.20). Catalysed by maltase-glucoamylase: 122323148, 122335490; lysosomal alpha-glucosidase: gaa, gaa2; neutral alpha-glucosidase C: ganc.
- 6-Pyruvoyltetrahydropterin <=> 6-Lactoyl-5,6,7,8-tetrahydropterin. 6-Lactoyl-5,6,7,8-tetrahydropterin + NADP+ <=> 6-Pyruvoyltetrahydropterin + NADPH + H+ (R04285, EC 1.1.1.184, 1.1.1.21). Catalysed by aldehyde reductase: akr1b1.2; carbonyl reductase 1: cbr1l (122326921), cbr1 (122342608).
- 6-Lactoyl-5,6,7,8-tetrahydropterin <=> Tetrahydrobiopterin. Tetrahydrobiopterin + NADP+ <=> 6-Lactoyl-5,6,7,8-tetrahydropterin + NADPH + H+ (R01813, EC 1.1.1.153). Catalysed by sepiapterin reductase: spra, sprb.
- Tetrahydrobiopterin <=> Dihydrobiopterin. Dihydrobiopterin + NADH + H+ <=> Tetrahydrobiopterin + NAD+ (R01793, EC 1.5.1.34). Catalysed by dihydropteridine reductase: qdprb.1 (122348482), 122357202.
- 7,8-Dihydrobiopterin <=> Sepiapterin. 7,8-Dihydrobiopterin + NADP+ <=> Sepiapterin + NADPH + H+ (R02975, EC 1.1.1.153, 1.1.1.184). Catalysed by sepiapterin reductase: spra, sprb; carbonyl reductase 1: cbr1l, cbr1.
- Tetrahydrobiopterin <=> Dihydrobiopterin. Dihydrobiopterin + NADPH + H+ <=> Tetrahydrobiopterin + NADP+ (R01794, EC 1.5.1.34). Catalysed by dihydropteridine reductase: qdprb.1, 122357202.
- Tetrahydrobiopterin <=> 4a-Hydroxytetrahydrobiopterin. L-Phenylalanine + Tetrahydrobiopterin + Oxygen <=> L-Tyrosine + 4a-Hydroxytetrahydrobiopterin (R07211, EC 1.14.16.1). Catalysed by phenylalanine-4-hydroxylase: pah.
- 4a-Hydroxytetrahydrobiopterin <=> Dihydrobiopterin. 4a-Hydroxytetrahydrobiopterin <=> Dihydrobiopterin + H2O (R04734, EC 4.2.1.96). Catalysed by 4a-hydroxytetrahydrobiopterin dehydratase: 122326425, pcbd1 (122356131).
- Tetrahydrobiopterin <=> 4a-Hydroxytetrahydrobiopterin. L-Tyrosine + Tetrahydrobiopterin + Oxygen <=> 3,4-Dihydroxy-L-phenylalanine + 4a-Hydroxytetrahydrobiopterin (R07212, EC 1.14.16.2). Catalysed by tyrosine 3-monooxygenase: th, th2.
- Tetrahydrobiopterin <=> 4a-Hydroxytetrahydrobiopterin. L-Tryptophan + Tetrahydrobiopterin + Oxygen <=> 5-Hydroxy-L-tryptophan + 4a-Hydroxytetrahydrobiopterin (R07213, EC 1.14.16.4). Catalysed by tryptophan 5-monooxygenase: tph1a, 122348206, tph2.
- Tetrahydrobiopterin <=> 6-(1'-Hydroxy-2'-oxopropyl)-tetrahydropterin. Tetrahydrobiopterin + NADP+ <=> 6-(1'-Hydroxy-2'-oxopropyl)-tetrahydropterin + NADPH + H+ (R11764, EC 1.1.1.21). Catalysed by aldehyde reductase: akr1b1.2.
- 6-(1'-Hydroxy-2'-oxopropyl)-tetrahydropterin <=> 6-Pyruvoyltetrahydropterin. 6-(1'-Hydroxy-2'-oxopropyl)-tetrahydropterin + NADP+ <=> 6-Pyruvoyltetrahydropterin + NADPH + H+ (R11763, EC 1.1.1.153). Catalysed by sepiapterin reductase: spra, sprb.
- Tetrahydrobiopterin <=> 7,8-Dihydrobiopterin. Tetrahydrobiopterin + NADP+ <=> 7,8-Dihydrobiopterin + NADPH + H+ (R11765, EC 1.5.1.3). Catalysed by dihydrofolate reductase: dhfr, zgc:153031.
- Naringenin <=> Naringenin 7-O-beta-D-glucoside. Naringenin 7-O-beta-D-glucoside + H2O <=> Naringenin + beta-D-Glucose (R13081, EC 3.2.1.21). Catalysed by beta-glucosidase: gba3.
- N-Acetylneuraminate <=> N-Acetyl-D-mannosamine. N-Acetylneuraminate <=> N-Acetyl-D-mannosamine + Pyruvate (R01811, EC 4.1.3.3). Catalysed by N-acetylneuraminate lyase: npl (122351003).
- Tyramine <=> 4-Hydroxyphenylacetaldehyde. Tyramine + H2O + Oxygen <=> 4-Hydroxyphenylacetaldehyde + Ammonia + Hydrogen peroxide (R02382, EC 1.4.3.21, 1.4.3.4). Catalysed by monoamine oxidase: maoa, si:ch211-127i16.2; primary-amine oxidase: aoc2.
- Very-long-chain acyl-CoA <=> Very-long-chain trans-2,3-dehydroacyl-CoA. Very-long-chain acyl-CoA + NADP+ <=> Very-long-chain trans-2,3-dehydroacyl-CoA + NADPH + H+ (R10828, EC 1.3.1.93). Catalysed by very-long-chain enoyl-CoA reductase: tecrl2a (122330261), tecra (122341763), tecrb (122344285), tecrl2b (122356323).
- 1,3-Diaminopropane <=> 3-Aminopropanal. 1,3-Diaminopropane + Oxygen + H2O <=> 3-Aminopropanal + Ammonia + Hydrogen peroxide (R03139, EC 1.4.3.21). Catalysed by primary-amine oxidase: aoc2.
- (S)-4-Hydroxymandelonitrile <=> Dhurrin. Dhurrin + H2O <=> (S)-4-Hydroxymandelonitrile + beta-D-Glucose (R10035, EC 3.2.1.21). Catalysed by beta-glucosidase: gba3.
- Sphinganine <=> Sphinganine 1-phosphate. ATP + Sphinganine <=> ADP + Sphinganine 1-phosphate (R02976, EC 2.7.1.91). Catalysed by sphingosine kinase: 122341573, sphk2.
- Sphinganine 1-phosphate <=> Ethanolamine phosphate. Sphinganine 1-phosphate <=> Ethanolamine phosphate + Hexadecanal (R02464, EC 4.1.2.27). Catalysed by sphinganine-1-phosphate aldolase: sgpl1.
- Ethanolamine phosphate <=> Acetaldehyde. Ethanolamine phosphate + H2O <=> Acetaldehyde + Ammonia + Orthophosphate (R00748, EC 4.2.3.2). Catalysed by ethanolamine-phosphate phospho-lyase: 122349278.
- Sphinganine <=> Dihydroceramide. Dihydroceramide + H2O <=> Fatty acid + Sphinganine (R06518, EC 3.5.1.23). Catalysed by dihydroceramidase: acer3 (122331840); acid ceramidase: asah1b, asah1a; neutral ceramidase: asah2.
- Sphinganine <=> Sphinganine 1-phosphate. Sphinganine 1-phosphate + H2O <=> Sphinganine + Orthophosphate (R06520, EC 3.1.3.4). Catalysed by phospholipid phosphatase: plpp3, plpp2b, plpp2a, ppap2d, plpp1b, plpp1a; sphingosine-1-phosphate phosphatase 1: sgpp1a (122343244), sgpp1b (122356636); sphingosine-1-phosphate phosphotase 2: sgpp2 (122358828).
- Phytosphingosine <=> Phytoceramide. Phytoceramide + H2O <=> Fatty acid + Phytosphingosine (R06528, EC 3.5.1.23). Catalysed by acid ceramidase: asah1b, asah1a; neutral ceramidase: asah2.
- N-Acylsphingosine <=> Ceramide 1-phosphate. ATP + N-Acylsphingosine <=> ADP + Ceramide 1-phosphate (R01495, EC 2.7.1.138). Catalysed by ceramide kinase: zgc:158263 (122329305), 122342640, cerk (122342801).
- N-Acylsphingosine <=> Sphingosine. Acyl-CoA + Sphingosine <=> CoA + N-Acylsphingosine (R01496, EC 2.3.1.291, 2.3.1.297, 2.3.1.298, 2.3.1.299). Catalysed by sphingoid base N-stearoyltransferase: cers1; sphingoid base N-palmitoyltransferase: cers5, cers6; very-long-chain ceramide synthase: cers2a, cers4a, cers4b, cers2b; very-long-chain ceramide synthase / ultra-long-chain ceramide synthase: cers3a, cers3b.
- Sphingosine <=> Psychosine. UDP-alpha-D-galactose + Sphingosine <=> UDP + Psychosine (R01928, EC 2.4.1.47). Catalysed by ceramide galactosyltransferase: ugt8.
- Sphingosine <=> Sphingosine 1-phosphate. Sphingosine 1-phosphate + H2O <=> Sphingosine + Orthophosphate (R06521, EC 3.1.3.4). Catalysed by phospholipid phosphatase: plpp3, plpp2b, plpp2a, ppap2d, plpp1b, plpp1a; sphingosine-1-phosphate phosphatase 1: sgpp1a, sgpp1b; sphingosine-1-phosphate phosphotase 2: sgpp2.
- Sphingosine <=> Psychosine. Psychosine + H2O <=> D-Galactose + Sphingosine (R13179, EC 3.2.1.46). Catalysed by galactosylceramidase: galca (122325431), galcb (122361425).
- N-Acylsphingosine <=> Glucosylceramide. Glucosylceramide + H2O <=> D-Glucose + N-Acylsphingosine (R01498, EC 3.2.1.45). Catalysed by glucosylceramidase: gba1 (122360153); non-lysosomal glucosylceramidase: gba2 (122349238).
- N-Acylsphingosine <=> Sphingomyelin. Sphingomyelin + H2O <=> N-Acylsphingosine + Choline phosphate (R02541, EC 3.1.4.12). Catalysed by sphingomyelin phosphodiesterase: smpd1 (122352942); sphingomyelin phosphodiesterase 2: smpd2a (122329312), smpd2b (122347068); sphingomyelin phosphodiesterase 3: smpd3 (122331054), smpd5 (122360545); sphingomyelin phosphodiesterase 4: smpd4 (122326362).
- N-Acylsphingosine <=> Galactosylceramide. Galactosylceramide + H2O <=> D-Galactose + N-Acylsphingosine (R03617, EC 3.2.1.46). Catalysed by galactosylceramidase: galca, galcb.
- Galactosylceramide <=> GM4. Galactosylceramide + N-Acetylneuraminate <=> GM4 + H2O (R04018, EC 3.2.1.18). Catalysed by sialidase-1: 122323484, 122323486; sialidase-2/3/4: neu3.1 (122326178), 122326918.
- Galactosylceramide <=> Sulfatide. Sulfatide + H2O <=> Galactosylceramide + Sulfate (R04856, EC 3.1.6.8). Catalysed by arylsulfatase A: arsa (122363018).
- N-Acylsphingosine <=> Ceramide 1-phosphate. Ceramide 1-phosphate + H2O <=> N-Acylsphingosine + Orthophosphate (R06522, EC 3.1.3.4). Catalysed by phospholipid phosphatase: plpp3, plpp2b, plpp2a, ppap2d, plpp1b, plpp1a; sphingosine-1-phosphate phosphatase 1: sgpp1a, sgpp1b; sphingosine-1-phosphate phosphotase 2: sgpp2.
- N-Acylsphingosine <=> Sphingomyelin. N-Acylsphingosine + Phosphatidylcholine <=> Sphingomyelin + 1,2-Diacyl-sn-glycerol (R08969, EC 2.7.8.27). Catalysed by sphingomyelin synthase / ceramide phosphoethanolamine synthase / phosphatidylethanolamine phospholipase C: 122329517, 122329700, sgms2a (122348975), sgms1b (122355592), sgms1a (122361436).
- S-(Hydroxymethyl)glutathione <=> S-Formylglutathione. S-(Hydroxymethyl)glutathione + NAD+ <=> S-Formylglutathione + NADH + H+ (R06983, EC 1.1.1.284). Catalysed by S-(hydroxymethyl)glutathione dehydrogenase / alcohol dehydrogenase: 122332169, 122332191, 122332204, adh5, 122357708, 122357709.
- S-Formylglutathione <=> Formate. S-Formylglutathione + H2O <=> Formate + Glutathione (R00527, EC 3.1.2.12). Catalysed by S-formylglutathione hydrolase: esd (122351892).
- (GlcNAc)2 (Man)5 (Asn)1 <=> (GlcNAc)3 (Man)5 (Asn)1. UDP-N-acetyl-D-glucosamine + G00012 <=> UDP + G00013 (R05983, EC 2.4.1.101). Catalysed by alpha-1,3-mannosyl-glycoprotein beta-1,2-N-acetylglucosaminyltransferase: mgat1b (122323599), mgat1a (122359477).
- (GalNAc)2 (GlcA)1 (S)2 <=> DWA-2. G12336 + H2O <=> DWA-2 + N-Acetylgalactosamine 4-sulfate (R07825, EC 3.2.1.35). Catalysed by hyaluronoglucosaminidase: hyal2b, hyal6, hyal4, spam1, hyal1, hyal2a, si:dkey-72l14.3, hyal3.
- Molybdoenzyme molybdenum cofactor <=> Thio-molybdenum cofactor. Molybdoenzyme molybdenum cofactor + L-Cysteine + Reduced acceptor + H+ <=> Thio-molybdenum cofactor + L-Alanine + H2O + Acceptor (R11583, EC 2.8.1.9). Catalysed by molybdenum cofactor sulfurtransferase: mocos (122357126).
- Dopamine <=> 3,4-Dihydroxyphenylacetaldehyde. Dopamine + H2O + Oxygen <=> 3,4-Dihydroxyphenylacetaldehyde + Ammonia + Hydrogen peroxide (R04300, EC 1.4.3.21, 1.4.3.4). Catalysed by monoamine oxidase: maoa, si:ch211-127i16.2; primary-amine oxidase: aoc2.
- Dopamine <=> 3-Methoxytyramine. S-Adenosyl-L-methionine + Dopamine <=> S-Adenosyl-L-homocysteine + 3-Methoxytyramine (R04301, EC 2.1.1.6). Catalysed by catechol O-methyltransferase: tomt (122332931), comta (122350736), comtb (122354385).
- 3-Methoxytyramine <=> 3-Methoxy-4-hydroxyphenylacetaldehyde. 3-Methoxytyramine + H2O + Oxygen <=> 3-Methoxy-4-hydroxyphenylacetaldehyde + Hydrogen peroxide + Ammonia (R04890, EC 1.4.3.4). Catalysed by monoamine oxidase: maoa, si:ch211-127i16.2.
- 3-Methoxy-4-hydroxyphenylacetaldehyde <=> Homovanillate. 3-Methoxy-4-hydroxyphenylacetaldehyde + NAD+ + H2O <=> Homovanillate + NADH + H+ (R04888, EC 1.2.1.5). Catalysed by aldehyde dehydrogenase (NAD(P)+): aldh3b1.
- Homovanillate <=> 3,4-Dihydroxyphenylacetate. S-Adenosyl-L-methionine + 3,4-Dihydroxyphenylacetate <=> S-Adenosyl-L-homocysteine + Homovanillate (R03304, EC 2.1.1.6). Catalysed by catechol O-methyltransferase: tomt, comta, comtb.
- 3-Methoxy-4-hydroxyphenylacetaldehyde <=> Homovanillate. 3-Methoxy-4-hydroxyphenylacetaldehyde + NADP+ + H2O <=> Homovanillate + NADPH + H+ (R04889, EC 1.2.1.5). Catalysed by aldehyde dehydrogenase (NAD(P)+): aldh3b1.
- gamma-L-Glutamyl-L-cysteine <=> 5-Oxoproline + L-Cysteine (R02743, EC 4.3.2.9). Catalysed by gamma-glutamylcyclotransferase: ggcta (122335163), ggctb (122360077).
- 5-Oxoproline <=> L-Glutamate. ATP + 5-Oxoproline + 2 H2O <=> ADP + Orthophosphate + L-Glutamate (R00251, EC 3.5.2.9). Catalysed by 5-oxoprolinase (ATP-hydrolysing): oplah (122355806).
- Propanoate <=> Propanoyl-CoA. ATP + Propanoate + CoA <=> AMP + Diphosphate + Propanoyl-CoA (R00925, EC 6.2.1.1, 6.2.1.17). Catalysed by acetyl-CoA synthetase: acss2, acss2l, acss1; propionyl-CoA synthetase: acss3 (122343265).
- D-Tagatose 6-phosphate <=> D-Tagatose 1,6-bisphosphate. D-Tagatose 6-phosphate + ATP <=> D-Tagatose 1,6-bisphosphate + ADP (R03236, EC 2.7.1.11). Catalysed by 6-phosphofructokinase 1: 122326497, pfkma, pfkpa, pfkla, pfkmb, 122354143, pfkpb.
- D-Tagatose 6-phosphate <=> D-Tagatose 1,6-bisphosphate. CTP + D-Tagatose 6-phosphate <=> CDP + D-Tagatose 1,6-bisphosphate (R03237, EC 2.7.1.11). Catalysed by 6-phosphofructokinase 1: 122326497, pfkma, pfkpa, pfkla, pfkmb, 122354143, pfkpb.
- D-Tagatose 6-phosphate <=> D-Tagatose 1,6-bisphosphate. UTP + D-Tagatose 6-phosphate <=> UDP + D-Tagatose 1,6-bisphosphate (R03238, EC 2.7.1.11). Catalysed by 6-phosphofructokinase 1: 122326497, pfkma, pfkpa, pfkla, pfkmb, 122354143, pfkpb.
- D-Tagatose 6-phosphate <=> D-Tagatose 1,6-bisphosphate. ITP + D-Tagatose 6-phosphate <=> IDP + D-Tagatose 1,6-bisphosphate (R03239, EC 2.7.1.11). Catalysed by 6-phosphofructokinase 1: 122326497, pfkma, pfkpa, pfkla, pfkmb, 122354143, pfkpb.
- D-myo-Inositol 1,4,5-trisphosphate <=> 1D-myo-Inositol 1,4-bisphosphate. D-myo-Inositol 1,4,5-trisphosphate + H2O <=> 1D-myo-Inositol 1,4-bisphosphate + Orthophosphate (R03394, EC 3.1.3.56). Catalysed by inositol polyphosphate 5-phosphatase INPP5A: inpp5l, 122356328; inositol polyphosphate 5-phosphatase INPP5J/K: inpp5jb, inpp5kb, inpp5ja, inpp5ka.
- 1D-myo-Inositol 1,4-bisphosphate <=> myo-Inositol 4-phosphate. 1D-myo-Inositol 1,4-bisphosphate + H2O <=> myo-Inositol 4-phosphate + Orthophosphate (R03393, EC 3.1.3.57). Catalysed by inositol polyphosphate 1-phosphatase: inpp1.
- myo-Inositol 4-phosphate <=> myo-Inositol. myo-Inositol 4-phosphate + H2O <=> myo-Inositol + Orthophosphate (R01186, EC 3.1.3.25). Catalysed by myo-inositol-1(or 4)-monophosphatase: impa1, impa2.
- D-myo-Inositol 1,4,5-trisphosphate <=> 1D-myo-Inositol 1,3,4,5-tetrakisphosphate. 1D-myo-Inositol 1,3,4,5-tetrakisphosphate + H2O <=> D-myo-Inositol 1,4,5-trisphosphate + Orthophosphate (R03434, EC 3.1.3.62). Catalysed by multiple inositol-polyphosphate phosphatase / 2,3-bisphosphoglycerate 3-phosphatase: minpp1b, minpp1a.
- 1D-myo-Inositol 1,3,4,5-tetrakisphosphate <=> 1D-myo-Inositol 1,3,4-trisphosphate. ATP + 1D-myo-Inositol 1,3,4-trisphosphate <=> ADP + 1D-myo-Inositol 1,3,4,5-tetrakisphosphate (R03428, EC 2.7.1.159). Catalysed by inositol-1,3,4-trisphosphate 5/6-kinase / inositol-tetrakisphosphate 1-kinase: itpk1a, itpk1b.
- D-myo-Inositol 1,4,5-trisphosphate <=> 1D-myo-Inositol 1,4,5,6-tetrakisphosphate. ATP + D-myo-Inositol 1,4,5-trisphosphate <=> ADP + 1D-myo-Inositol 1,4,5,6-tetrakisphosphate (R05800, EC 2.7.1.151). Catalysed by inositol-polyphosphate multikinase: ipmkb, ipmka.
- 1D-myo-Inositol 1,4,5,6-tetrakisphosphate <=> 1D-myo-Inositol 1,3,4,5,6-pentakisphosphate. ATP + 1D-myo-Inositol 1,4,5,6-tetrakisphosphate <=> ADP + 1D-myo-Inositol 1,3,4,5,6-pentakisphosphate (R05801, EC 2.7.1.151). Catalysed by inositol-polyphosphate multikinase: ipmkb, ipmka.
- Putrescine <=> 4-Aminobutyraldehyde. Putrescine + Oxygen + H2O <=> 4-Aminobutyraldehyde + Ammonia + Hydrogen peroxide (R01151, EC 1.4.3.22). Catalysed by diamine oxidase: aoc1.
- 4-Aminobutyraldehyde <=> 4-Aminobutanoate. 4-Aminobutyraldehyde + NADP+ + H2O <=> 4-Aminobutanoate + NADPH + H+ (R01986, EC 1.2.1.3). Catalysed by aldehyde dehydrogenase (NAD+): aldh3a2b, aldh16a1, 122345447, aldh3a2a, aldh3a1; aldehyde dehydrogenase family 9 member A1: 122350862, aldh9a1b; aldehyde dehydrogenase family 7 member A1: aldh7a1.
- 4-Aminobutyraldehyde <=> 4-Aminobutanoate. 4-Aminobutyraldehyde + NAD+ + H2O <=> 4-Aminobutanoate + NADH + H+ (R02549, EC 1.2.1.3). Catalysed by aldehyde dehydrogenase (NAD+): aldh3a2b, aldh16a1, 122345447, aldh3a2a, aldh3a1; aldehyde dehydrogenase family 9 member A1: 122350862, aldh9a1b; aldehyde dehydrogenase family 7 member A1: aldh7a1.
- N-Methylputrescine <=> 1-Methylpyrrolinium. N-Methylputrescine + Oxygen + H+ <=> 1-Methylpyrrolinium + Hydrogen peroxide + Ammonia (R04027, EC 1.4.3.21). Catalysed by primary-amine oxidase: aoc2.
- Putrescine <=> N-Acetylputrescine. Acetyl-CoA + Putrescine <=> CoA + N-Acetylputrescine (R01154, EC 2.3.1.57). Catalysed by diamine N-acetyltransferase: sat1b (122329653), 122345436, sat1a.1 (122345864), sat2b (122345930), 122349256.
- Spermidine <=> Spermine. S-Adenosylmethioninamine + Spermidine <=> 5'-Methylthioadenosine + Spermine (R02869, EC 2.5.1.22). Catalysed by spermine synthase: sms (122326872).
- 5-Hydroxy-L-tryptophan <=> 5-Hydroxy-N-formylkynurenine. 5-Hydroxy-L-tryptophan + Oxygen <=> 5-Hydroxy-N-formylkynurenine (R02702, EC 1.13.11.52). Catalysed by indoleamine 2,3-dioxygenase: 122350763.
- 5-Hydroxy-N-formylkynurenine <=> 5-Hydroxykynurenine. 5-Hydroxy-N-formylkynurenine + H2O <=> 5-Hydroxykynurenine + Formate (R04911, EC 3.5.1.9). Catalysed by arylformamidase: afmid.
- L-Noradrenaline <=> 3,4-Dihydroxymandelaldehyde. L-Noradrenaline + H2O + Oxygen <=> 3,4-Dihydroxymandelaldehyde + Ammonia + Hydrogen peroxide (R02532, EC 1.4.3.4). Catalysed by monoamine oxidase: maoa, si:ch211-127i16.2.
- 3,4-Dihydroxymandelaldehyde <=> L-Adrenaline. L-Adrenaline + H2O + Oxygen <=> 3,4-Dihydroxymandelaldehyde + Methylamine + Hydrogen peroxide (R02919, EC 1.4.3.4). Catalysed by monoamine oxidase: maoa, si:ch211-127i16.2.
- L-Adrenaline <=> L-Metanephrine. S-Adenosyl-L-methionine + L-Adrenaline <=> S-Adenosyl-L-homocysteine + L-Metanephrine (R02920, EC 2.1.1.6). Catalysed by catechol O-methyltransferase: tomt, comta, comtb.
- L-Metanephrine <=> 3-Methoxy-4-hydroxyphenylglycolaldehyde. L-Metanephrine + H2O + Oxygen <=> 3-Methoxy-4-hydroxyphenylglycolaldehyde + Hydrogen peroxide + Methylamine (R04894, EC 1.4.3.4). Catalysed by monoamine oxidase: maoa, si:ch211-127i16.2.
- 3-Methoxy-4-hydroxyphenylglycolaldehyde <=> 3-Methoxy-4-hydroxymandelate. 3-Methoxy-4-hydroxyphenylglycolaldehyde + NAD+ + H2O <=> 3-Methoxy-4-hydroxymandelate + NADH + H+ (R04891, EC 1.2.1.5). Catalysed by aldehyde dehydrogenase (NAD(P)+): aldh3b1.
- 3-Methoxy-4-hydroxyphenylglycolaldehyde <=> 3-Methoxy-4-hydroxymandelate. 3-Methoxy-4-hydroxyphenylglycolaldehyde + NADP+ + H2O <=> 3-Methoxy-4-hydroxymandelate + NADPH + H+ (R04892, EC 1.2.1.5). Catalysed by aldehyde dehydrogenase (NAD(P)+): aldh3b1.
- 3,4-Dihydroxymandelaldehyde <=> 3,4-Dihydroxyphenylethyleneglycol. 3,4-Dihydroxyphenylethyleneglycol + NAD+ <=> 3,4-Dihydroxymandelaldehyde + NADH + H+ (R04880, EC 1.1.1.1). Catalysed by S-(hydroxymethyl)glutathione dehydrogenase / alcohol dehydrogenase: 122332169, 122332191, 122332204, adh5, 122357708, 122357709.
- 3,4-Dihydroxyphenylethyleneglycol <=> 3-Methoxy-4-hydroxyphenylethyleneglycol. S-Adenosyl-L-methionine + 3,4-Dihydroxyphenylethyleneglycol <=> S-Adenosyl-L-homocysteine + 3-Methoxy-4-hydroxyphenylethyleneglycol (R04881, EC 2.1.1.6). Catalysed by catechol O-methyltransferase: tomt, comta, comtb.
- 3,4-Dihydroxymandelaldehyde <=> 3,4-Dihydroxymandelate. 3,4-Dihydroxymandelaldehyde + NAD+ + H2O <=> 3,4-Dihydroxymandelate + NADH + H+ (R04882, EC 1.2.1.5). Catalysed by aldehyde dehydrogenase (NAD(P)+): aldh3b1.
- 3,4-Dihydroxymandelate <=> 3-Methoxy-4-hydroxymandelate. S-Adenosyl-L-methionine + 3,4-Dihydroxymandelate <=> S-Adenosyl-L-homocysteine + 3-Methoxy-4-hydroxymandelate (R04887, EC 2.1.1.6). Catalysed by catechol O-methyltransferase: tomt, comta, comtb.
- 3,4-Dihydroxymandelaldehyde <=> 3,4-Dihydroxymandelate. 3,4-Dihydroxymandelaldehyde + NADP+ + H2O <=> 3,4-Dihydroxymandelate + NADPH + H+ (R04883, EC 1.2.1.5). Catalysed by aldehyde dehydrogenase (NAD(P)+): aldh3b1.
- L-Noradrenaline <=> L-Normetanephrine. S-Adenosyl-L-methionine + L-Noradrenaline <=> S-Adenosyl-L-homocysteine + L-Normetanephrine (R02534, EC 2.1.1.6). Catalysed by catechol O-methyltransferase: tomt, comta, comtb.
- L-Normetanephrine <=> 3-Methoxy-4-hydroxyphenylglycolaldehyde. L-Normetanephrine + H2O + Oxygen <=> 3-Methoxy-4-hydroxyphenylglycolaldehyde + Ammonia + Hydrogen peroxide (R04893, EC 1.4.3.4). Catalysed by monoamine oxidase: maoa, si:ch211-127i16.2.
- L-Glutamate 5-semialdehyde <=> L-Glutamate. L-Glutamate 5-semialdehyde + NAD+ + H2O <=> L-Glutamate + NADH + H+ (R00245, EC 1.2.1.88). Catalysed by 1-pyrroline-5-carboxylate dehydrogenase: aldh4a1.
- 3'-Phosphoadenylyl sulfate <=> Adenylyl sulfate. 3'-Phosphoadenylyl sulfate + H2O <=> Adenylyl sulfate + Orthophosphate (R00508, EC 3.1.3.7). Catalysed by 3'(2'), 5'-bisphosphate nucleotidase: bpnt1 (122325409); Golgi-resident PAP phosphatase: bpnt2 (122360006).
- D-Galactose <=> Galactitol. D-Galactose + NADH + H+ <=> Galactitol + NAD+ (R01093, EC 1.1.1.21). Catalysed by aldehyde reductase: akr1b1.2.
- D-Galactose <=> Galactitol. D-Galactose + NADPH + H+ <=> Galactitol + NADP+ (R01095, EC 1.1.1.21). Catalysed by aldehyde reductase: akr1b1.2.
- UDP-alpha-D-galactose <=> Lactose. UDP-alpha-D-galactose + D-Glucose <=> UDP + Lactose (R00503, EC 2.4.1.22). Catalysed by beta-1,4-galactosyltransferase 1: b4galt1, b4galt1l; beta-1,4-galactosyltransferase 2: b4galt2.
- Lactose <=> alpha-D-Glucose + D-Galactose. Lactose + H2O <=> alpha-D-Glucose + D-Galactose (R01678, EC 3.2.1.23). Catalysed by beta-galactosidase: glb1.
- Raffinose <=> Sucrose. Raffinose + H2O <=> D-Galactose + Sucrose (R01103, EC 3.2.1.22). Catalysed by alpha-galactosidase: gla (122357448).
- Melibiose <=> D-Glucose. Melibiose + H2O <=> D-Galactose + D-Glucose (R01101, EC 3.2.1.22). Catalysed by alpha-galactosidase: gla.
- D-Gal alpha 1->6D-Gal alpha 1->6D-Glucose <=> D-Galactose. D-Gal alpha 1->6D-Gal alpha 1->6D-Glucose + H2O <=> D-Galactose + Melibiose (R05549, EC 3.2.1.22). Catalysed by alpha-galactosidase: gla.
- Raffinose <=> Stachyose. Stachyose + H2O <=> Raffinose + D-Galactose (R03634, EC 3.2.1.22). Catalysed by alpha-galactosidase: gla.
- 1-Alkyl-2-acylglycerol <=> 1-Alkyl-2-acylglycerophosphoethanolamine. CDP-ethanolamine + 1-Alkyl-2-acylglycerol <=> CMP + 1-Alkyl-2-acylglycerophosphoethanolamine (R06364, EC 2.7.8.1). Catalysed by ethanolaminephosphotransferase: selenoi; choline/ethanolamine phosphotransferase: cept1b, cept1a.
- sn-Glycerol 3-phosphate <=> Glycerone phosphate. sn-Glycerol 3-phosphate + NAD+ <=> Glycerone phosphate + NADH + H+ (R00842, EC 1.1.1.8). Catalysed by glycerol-3-phosphate dehydrogenase (NAD+): gpd1b (122327414), gpd1c (122335284), gpd1a (122350534), gpd1l (122360669).
- sn-Glycerol 3-phosphate <=> Glycerol. ATP + Glycerol <=> ADP + sn-Glycerol 3-phosphate (R00847, EC 2.7.1.30). Catalysed by glycerol kinase: gk (122348693).
- sn-Glycerol 3-phosphate <=> Glycerone phosphate. sn-Glycerol 3-phosphate + FAD <=> Glycerone phosphate + FADH2 (R00848, EC 1.1.5.3). Catalysed by glycerol-3-phosphate dehydrogenase: gpd2 (122346907).
- Acylglycerone phosphate <=> O-Alkylglycerone phosphate. Acylglycerone phosphate + Long-chain alcohol <=> O-Alkylglycerone phosphate + Long-chain acid anion (R04311, EC 2.5.1.26). Catalysed by alkyldihydroxyacetonephosphate synthase: agps (122352096).
- 1-Alkyl-2-acetyl-sn-glycerol <=> 2-Acetyl-1-alkyl-sn-glycero-3-phosphocholine. CDP-choline + 1-Alkyl-2-acetyl-sn-glycerol <=> CMP + 2-Acetyl-1-alkyl-sn-glycero-3-phosphocholine (R04321, EC 2.7.8.2). Catalysed by diacylglycerol cholinephosphotransferase: chpt1; choline/ethanolamine phosphotransferase: cept1b, cept1a.
- 2-Acetyl-1-alkyl-sn-glycero-3-phosphocholine <=> 1-Organyl-2-lyso-sn-glycero-3-phosphocholine. Acetyl-CoA + 1-Organyl-2-lyso-sn-glycero-3-phosphocholine <=> CoA + 2-Acetyl-1-alkyl-sn-glycero-3-phosphocholine (R03437, EC 2.3.1.67). Catalysed by lysophosphatidylcholine acyltransferase / lyso-PAF acetyltransferase: lpcat1 (122323939), lpcat2 (122348319), 122360223; lysophospholipid acyltransferase: lpcat4 (122348622).
- 1-Organyl-2-lyso-sn-glycero-3-phosphocholine <=> 1-Radyl-2-acyl-sn-glycero-3-phosphocholine. Acyl-CoA + 1-Organyl-2-lyso-sn-glycero-3-phosphocholine <=> CoA + 1-Radyl-2-acyl-sn-glycero-3-phosphocholine (R03438, EC 2.3.1.23). Catalysed by lysophosphatidylcholine acyltransferase / lyso-PAF acetyltransferase: lpcat1, lpcat2, 122360223.
- 1-Organyl-2-lyso-sn-glycero-3-phosphocholine <=> 1-Radyl-2-acyl-sn-glycero-3-phosphocholine. 1-Radyl-2-acyl-sn-glycero-3-phosphocholine + H2O <=> 1-Organyl-2-lyso-sn-glycero-3-phosphocholine + Carboxylate (R07387, EC 3.1.1.4). Catalysed by secretory phospholipase A2: pla2g3, pla2g10, pla2g12a, 122350298, 122350299, pla2g12b, proca1; phospholipase B1, membrane-associated: plb1; cytosolic phospholipase A2: pla2g4ab, 122344690, 122344691, 122344692, 122344695, pla2g4aa, 122361986, pla2g4f.1; calcium-independent phospholipase A2: pla2g6.
- 2-Acetyl-1-alkyl-sn-glycero-3-phosphocholine <=> 1-Organyl-2-lyso-sn-glycero-3-phosphocholine. 2-Acetyl-1-alkyl-sn-glycero-3-phosphocholine + H2O <=> 1-Organyl-2-lyso-sn-glycero-3-phosphocholine + Acetate (R04452, EC 3.1.1.47). Catalysed by platelet-activating factor acetylhydrolase: pla2g7 (122325018); platelet-activating factor acetylhydrolase IB subunit alpha: 122326000, pafah1b1b (122326531); platelet-activating factor acetylhydrolase IB subunit beta/gamma: 122332923, pafah1b2 (122345049), pafah1b3 (122360966).
- 1,2-Diacyl-sn-glycerol <=> Phosphatidate. ATP + 1,2-Diacyl-sn-glycerol <=> ADP + Phosphatidate (R02240, EC 2.7.1.107). Catalysed by diacylglycerol kinase (ATP): dgkaa (122328661), dgkzb (122331160), 122332973, dgki (122342462), dgke (122347251), dgkza (122347832), 122348394, si:dkey-172j4.3 (122348398), dgkg (122351370), dgkh (122351514), dgkab (122354406), 122357677, dgkb (122358950).
- N-Acetyl-D-glucosamine 6-phosphate <=> D-Glucosamine 6-phosphate. N-Acetyl-D-glucosamine 6-phosphate + H2O <=> D-Glucosamine 6-phosphate + Acetate (R02059, EC 3.5.1.25). Catalysed by N-acetylglucosamine-6-phosphate deacetylase: amdhd2 (122341446).
- cis-4-Hydroxy-D-proline <=> 1-Pyrroline-4-hydroxy-2-carboxylate. cis-4-Hydroxy-D-proline + Oxygen <=> 1-Pyrroline-4-hydroxy-2-carboxylate + Hydrogen peroxide (R04221, EC 1.4.3.3). Catalysed by D-amino-acid oxidase: 122346075, dao.3.
- 3-(Methylthio)propanoate <=> 1,2-Dihydroxy-5-(methylthio)pent-1-en-3-one. 1,2-Dihydroxy-5-(methylthio)pent-1-en-3-one + Oxygen <=> 3-(Methylthio)propanoate + Formate + CO (R07363, EC 1.13.11.53). Catalysed by 1,2-dihydroxy-3-keto-5-methylthiopentene dioxygenase: adi1.
- Ethylene oxide <=> Ethylene glycol. Ethylene oxide + H2O <=> Ethylene glycol (R05842, EC 3.3.2.10). Catalysed by soluble epoxide hydrolase / lipid-phosphate phosphatase: ephx2 (122362085).
- Phytic acid <=> 1-Diphosinositol pentakisphosphate. ATP + Phytic acid <=> ADP + 1-Diphosinositol pentakisphosphate (R05799, EC 2.7.4.24). Catalysed by inositol-hexakisphosphate/diphosphoinositol-pentakisphosphate 1-kinase: ppip5k1b (122331121), ppip5k1a (122348369), ppip5k2 (122352767).
- 1-Diphosinositol pentakisphosphate <=> 1D-myo-Inositol 1,5-bis(diphosphate) 2,3,4,6-tetrakisphosphate. ATP + 1-Diphosinositol pentakisphosphate <=> ADP + 1D-myo-Inositol 1,5-bis(diphosphate) 2,3,4,6-tetrakisphosphate (R10548, EC 2.7.4.21). Catalysed by inositol-hexakisphosphate 5-kinase: ip6k1 (122327871), ip6k2b (122346882), ip6k2a (122347020).
- Phytic acid <=> 5-PP-InsP5. ATP + Phytic acid <=> ADP + 5-PP-InsP5 (R09087, EC 2.7.4.21). Catalysed by inositol-hexakisphosphate 5-kinase: ip6k1, ip6k2b, ip6k2a.
- 5-PP-InsP5 <=> 1D-myo-Inositol 1,5-bis(diphosphate) 2,3,4,6-tetrakisphosphate. ATP + 5-PP-InsP5 <=> ADP + 1D-myo-Inositol 1,5-bis(diphosphate) 2,3,4,6-tetrakisphosphate (R08964, EC 2.7.4.24). Catalysed by inositol-hexakisphosphate/diphosphoinositol-pentakisphosphate 1-kinase: ppip5k1b, ppip5k1a, ppip5k2.
- Calcidiol <=> Secalciferol. Calcidiol + 2 Reduced adrenal ferredoxin + 2 H+ + Oxygen <=> Secalciferol + 2 Oxidized adrenal ferredoxin + H2O (R09516, EC 1.14.15.16). Catalysed by vitamin D3 24-hydroxylase: cyp24a1 (122347370).
- Calcitriol <=> Calcitetrol. Calcitriol + 2 Reduced adrenal ferredoxin + 2 H+ + Oxygen <=> Calcitetrol + 2 Oxidized adrenal ferredoxin + H2O (R09515, EC 1.14.15.16). Catalysed by vitamin D3 24-hydroxylase: cyp24a1.
- 1-Acylglycerol <=> 1-Acyl-sn-glycerol 3-phosphate. ATP + 1-Acylglycerol <=> ADP + 1-Acyl-sn-glycerol 3-phosphate (R02757, EC 2.7.1.94). Catalysed by acylglycerol kinase: agk (122362950).
- 1-Acylglycerol <=> 1,2-Diacyl-sn-glycerol. Acyl-CoA + 1-Acylglycerol <=> CoA + 1,2-Diacyl-sn-glycerol (R03755, EC 2.3.1.22). Catalysed by 2-acylglycerol O-acyltransferase 2: 122334617, mogat2 (122352536).
- 1-Acylglycerol <=> 1,2-Diacyl-sn-glycerol. 2,3-Dehydroacyl-CoA + 1-Acylglycerol <=> CoA + 1,2-Diacyl-sn-glycerol (R03756, EC 2.3.1.22). Catalysed by 2-acylglycerol O-acyltransferase 2: 122334617, mogat2.
- Lactosylceramide <=> Globotriaosylceramide. H2O + Globotriaosylceramide <=> D-Galactose + Lactosylceramide (R05961, EC 3.2.1.22). Catalysed by alpha-galactosidase: gla.
- Globotriaosylceramide <=> Globoside. H2O + Globoside <=> N-Acetyl-D-galactosamine + Globotriaosylceramide (R05963, EC 3.2.1.52). Catalysed by hexosaminidase: hexa, hexb.
